Biosynthesis of secondary metabolites - Xanthomonas sp. ISO98C4
KEGG pathway xan01110
Organism: Xanthomonas sp. ISO98C4 (Prokaryotes > Bacteria > other Gammaproteobacteria > Xanthomonas)
The steps and any description are KEGG's general ones. This genome's genes are matched to them by orthology.
Only part of this genome's gene assignments is listed here.
Class: Pathway map

Tryptophan biosynthesis, chorismate => tryptophan (module M00023, complete in this genome):
(1) Chorismate <=> Anthranilate. Chorismate + Ammonia <=> Anthranilate + Pyruvate + H2O (R00985, EC 4.1.3.27). Catalysed by anthranilate synthase component I: AC801_02305. Alternatively: Chorismate + L-Glutamine <=> Anthranilate + Pyruvate + L-Glutamate (R00986, EC 4.1.3.27). Catalysed by anthranilate synthase component I: AC801_02305.
(2) Anthranilate <=> N-(5-Phospho-D-ribosyl)anthranilate. N-(5-Phospho-D-ribosyl)anthranilate + Diphosphate <=> Anthranilate + 5-Phospho-alpha-D-ribose 1-diphosphate (R01073, EC 2.4.2.18). Catalysed by anthranilate phosphoribosyltransferase: trpD (AC801_02325).
(3) N-(5-Phospho-D-ribosyl)anthranilate <=> 1-(2-Carboxyphenylamino)-1-deoxy-D-ribulose 5-phosphate (R03509, EC 5.3.1.24). Catalysed by phosphoribosylanthranilate isomerase: AC801_13545.
(4) 1-(2-Carboxyphenylamino)-1-deoxy-D-ribulose 5-phosphate <=> Indoleglycerol phosphate. 1-(2-Carboxyphenylamino)-1-deoxy-D-ribulose 5-phosphate <=> Indoleglycerol phosphate + CO2 + H2O (R03508, EC 4.1.1.48). Catalysed by indole-3-glycerol phosphate synthase: trpC (AC801_02330).
(5) Indoleglycerol phosphate <=> L-Tryptophan. L-Serine + Indoleglycerol phosphate <=> L-Tryptophan + D-Glyceraldehyde 3-phosphate + H2O (R02722, EC 4.2.1.20). Catalysed by tryptophan synthase alpha chain: AC801_13525.

dTDP-L-Rha biosynthesis, Glc-1P => dTDP-L-Rha (module M00793, complete in this genome):
(1) D-Glucose 1-phosphate <=> dTDP-glucose. dTTP + D-Glucose 1-phosphate <=> Diphosphate + dTDP-glucose (R02328, EC 2.7.7.24). Catalysed by glucose-1-phosphate thymidylyltransferase: AC801_17975.
(2) dTDP-glucose <=> dTDP-4-oxo-6-deoxy-D-glucose. dTDP-glucose <=> dTDP-4-oxo-6-deoxy-D-glucose + H2O (R06513, EC 4.2.1.46). Catalysed by dTDP-glucose 4,6-dehydratase: AC801_17980.
(3) dTDP-4-oxo-6-deoxy-D-glucose <=> dTDP-4-dehydro-beta-L-rhamnose (R06514, EC 5.1.3.13). Catalysed by dTDP-4-dehydrorhamnose 3,5-epimerase: AC801_17970.
(4) dTDP-4-dehydro-beta-L-rhamnose <=> dTDP-L-rhamnose. dTDP-L-rhamnose + NADP+ <=> dTDP-4-dehydro-beta-L-rhamnose + NADPH + H+ (R02777, EC 1.1.1.133). Catalysed by dTDP-4-dehydrorhamnose reductase: AC801_17965.

Phenylalanine biosynthesis, chorismate => phenylpyruvate => phenylalanine (module M00024, complete in this genome):
(1) Chorismate <=> Prephenate (R01715, EC 5.4.99.5). Catalysed by chorismate mutase / prephenate dehydratase: AC801_08350.
(2) Prephenate <=> Phenylpyruvate. Prephenate <=> Phenylpyruvate + H2O + CO2 (R01373, EC 4.2.1.51). Catalysed by chorismate mutase / prephenate dehydratase: AC801_08350.
(3) Phenylpyruvate <=> L-Phenylalanine. L-Phenylalanine + 2-Oxoglutarate <=> Phenylpyruvate + L-Glutamate (R00694, EC 2.6.1.57, 2.6.1.9). Catalysed by histidinol-phosphate aminotransferase: AC801_09730; aromatic-amino-acid transaminase: AC801_00500.

Glyoxylate cycle (module M00012, complete in this genome):
(1) Acetyl-CoA + Oxaloacetate <=> Citrate. Citrate + CoA <=> Acetyl-CoA + H2O + Oxaloacetate (R00351, EC 2.3.3.1). Catalysed by citrate synthase: gltA (AC801_17150).
(2) Citrate <=> cis-Aconitate. Citrate <=> cis-Aconitate + H2O (R01325, EC 4.2.1.3). Catalysed by aconitate hydratase A / 2-methylisocitrate dehydratase: acnA (AC801_09965).
(3) cis-Aconitate <=> Isocitrate. Isocitrate <=> cis-Aconitate + H2O (R01900, EC 4.2.1.3). Catalysed by aconitate hydratase A / 2-methylisocitrate dehydratase: acnA.
(4) Isocitrate <=> Glyoxylate. Reaction R00479.
(5) Acetyl-CoA + Glyoxylate => (S)-Malate. Reaction R00472 or R00473 then R10612.
(6) (S)-Malate <=> Oxaloacetate. Reaction R00342.

Leucine biosynthesis, 2-oxoisovalerate => 2-oxoisocaproate (module M00432, complete in this genome):
(1) 3-Methyl-2-oxobutanoic acid + Acetyl-CoA <=> alpha-Isopropylmalate. alpha-Isopropylmalate + CoA <=> Acetyl-CoA + 3-Methyl-2-oxobutanoic acid + H2O (R01213, EC 2.3.3.13). Catalysed by 2-isopropylmalate synthase: AC801_17485.
(2) alpha-Isopropylmalate <=> (2R,3S)-3-Isopropylmalate. Reaction R03968 then R04001.
(3) (2R,3S)-3-Isopropylmalate => 4-Methyl-2-oxopentanoate. (2R,3S)-3-Isopropylmalate + NAD+ <=> (2S)-2-Isopropyl-3-oxosuccinate + NADH + H+ (R04426, EC 1.1.1.85). Catalysed by 3-isopropylmalate dehydrogenase: AC801_17490. Then: 4-Methyl-2-oxopentanoate + CO2 <=> (2S)-2-Isopropyl-3-oxosuccinate (R01652). Non-enzymatic.

C5 isoprenoid biosynthesis, non-mevalonate pathway (module M00096, partly present):
(1) D-Glyceraldehyde 3-phosphate + Pyruvate <=> 1-Deoxy-D-xylulose 5-phosphate. Reaction R05636.
(2) 1-Deoxy-D-xylulose 5-phosphate <=> 2-C-Methyl-D-erythritol 4-phosphate. Reaction R05688.
(3) 2-C-Methyl-D-erythritol 4-phosphate <=> 4-(Cytidine 5'-diphospho)-2-C-methyl-D-erythritol. 2-C-Methyl-D-erythritol 4-phosphate + CTP <=> 4-(Cytidine 5'-diphospho)-2-C-methyl-D-erythritol + Diphosphate (R05633, EC 2.7.7.60). Catalysed by 2-C-methyl-D-erythritol 4-phosphate cytidylyltransferase: AC801_08695.
(4) 4-(Cytidine 5'-diphospho)-2-C-methyl-D-erythritol <=> 2-Phospho-4-(cytidine 5'-diphospho)-2-C-methyl-D-erythritol. 4-(Cytidine 5'-diphospho)-2-C-methyl-D-erythritol + ATP <=> 2-Phospho-4-(cytidine 5'-diphospho)-2-C-methyl-D-erythritol + ADP (R05634, EC 2.7.1.148). Catalysed by 4-diphosphocytidyl-2-C-methyl-D-erythritol kinase: AC801_04765.
(5) 2-Phospho-4-(cytidine 5'-diphospho)-2-C-methyl-D-erythritol <=> 2-C-Methyl-D-erythritol 2,4-cyclodiphosphate. Reaction R05637.
(6) 2-C-Methyl-D-erythritol 2,4-cyclodiphosphate <=> 1-Hydroxy-2-methyl-2-butenyl 4-diphosphate. 2-C-Methyl-D-erythritol 2,4-cyclodiphosphate + 2 Reduced ferredoxin <=> 1-Hydroxy-2-methyl-2-butenyl 4-diphosphate + H2O + 2 Oxidized ferredoxin (R08689, EC 1.17.7.1). Catalysed by (E)-4-hydroxy-3-methylbut-2-enyl-diphosphate synthase: ispG (AC801_09090). Alternatively: 1-Hydroxy-2-methyl-2-butenyl 4-diphosphate + H2O + Oxidized flavodoxin <=> 2-C-Methyl-D-erythritol 2,4-cyclodiphosphate + Reduced flavodoxin (R10859, EC 1.17.7.3). Catalysed by (E)-4-hydroxy-3-methylbut-2-enyl-diphosphate synthase: ispG.
(7) 1-Hydroxy-2-methyl-2-butenyl 4-diphosphate <=> Isopentenyl diphosphate. 1-Hydroxy-2-methyl-2-butenyl 4-diphosphate + 2 Reduced ferredoxin + 2 H+ <=> Isopentenyl diphosphate + 2 Oxidized ferredoxin + H2O (R05884, EC 1.17.7.4). Catalysed by 4-hydroxy-3-methylbut-2-en-1-yl diphosphate reductase: ispH (AC801_06240).
(8) Isopentenyl diphosphate <=> Dimethylallyl diphosphate. Reaction R01123.

Further reactions:
- 3-Oxo-OPC8-CoA <=> OPC6-CoA. OPC6-CoA + Acetyl-CoA <=> CoA + 3-Oxo-OPC8-CoA (R07891, EC 2.3.1.16). Catalysed by acetyl-CoA acyltransferase: AC801_10640.
- 3-Oxo-OPC6-CoA <=> OPC4-CoA. OPC4-CoA + Acetyl-CoA <=> CoA + 3-Oxo-OPC6-CoA (R07895, EC 2.3.1.16). Catalysed by acetyl-CoA acyltransferase: AC801_10640.
- 3-Oxo-OPC4-CoA <=> (+)-7-Isojasmonic acid CoA. (+)-7-Isojasmonic acid CoA + Acetyl-CoA <=> CoA + 3-Oxo-OPC4-CoA (R07899, EC 2.3.1.16). Catalysed by acetyl-CoA acyltransferase: AC801_10640.
- Acetyl-CoA <=> Acetoacetyl-CoA. 2 Acetyl-CoA <=> CoA + Acetoacetyl-CoA (R00238, EC 2.3.1.16, 2.3.1.9). Catalysed by acetyl-CoA C-acetyltransferase: AC801_06880; acetyl-CoA acyltransferase: AC801_10640.
- 1,4-Dihydroxy-2-naphthoyl-CoA <=> 1,4-Dihydroxy-2-naphthoate. 1,4-Dihydroxy-2-naphthoyl-CoA + H2O <=> 1,4-Dihydroxy-2-naphthoate + CoA (R07262, EC 3.1.2.28). Catalysed by 1,4-dihydroxy-2-naphthoyl-CoA hydrolase: AC801_00790.
- N-(5'-Phospho-D-1'-ribulosylformimino)-5-amino-1-(5''-phospho-D-ribosyl)-4-imidazolecarboxamide <=> D-erythro-1-(Imidazol-4-yl)glycerol 3-phosphate. N-(5'-Phospho-D-1'-ribulosylformimino)-5-amino-1-(5''-phospho-D-ribosyl)-4-imidazolecarboxamide + L-Glutamine <=> D-erythro-1-(Imidazol-4-yl)glycerol 3-phosphate + 1-(5'-Phosphoribosyl)-5-amino-4-imidazolecarboxamide + L-Glutamate (R04558, EC 4.3.2.10). Catalysed by imidazole glycerol-phosphate synthase subunit HisH: hisH (AC801_09740).
- 3-(Imidazol-4-yl)-2-oxopropyl phosphate <=> L-Histidinol phosphate. L-Histidinol phosphate + 2-Oxoglutarate <=> 3-(Imidazol-4-yl)-2-oxopropyl phosphate + L-Glutamate (R03243, EC 2.6.1.9). Catalysed by histidinol-phosphate aminotransferase: AC801_09730.
- L-Histidinol <=> L-Histidinal. L-Histidinol + NAD+ <=> L-Histidinal + NADH + H+ (R03012, EC 1.1.1.23). Catalysed by histidinol dehydrogenase: hisD (AC801_09725).
- L-Histidinal <=> L-Histidine. L-Histidinal + H2O + NAD+ <=> L-Histidine + NADH + H+ (R01163, EC 1.1.1.23). Catalysed by histidinol dehydrogenase: hisD.
- 5-Aminolevulinate <=> Porphobilinogen. 2 5-Aminolevulinate <=> Porphobilinogen + 2 H2O (R00036, EC 4.2.1.24). Catalysed by porphobilinogen synthase: AC801_20050.
- Hydroxymethylbilane <=> Uroporphyrinogen III. Hydroxymethylbilane <=> Uroporphyrinogen III + H2O (R03165, EC 4.2.1.75). Catalysed by uroporphyrinogen-III synthase: AC801_00890.
- Uroporphyrinogen III <=> Coproporphyrinogen III. Uroporphyrinogen III <=> Coproporphyrinogen III + 4 CO2 (R03197, EC 4.1.1.37). Catalysed by uroporphyrinogen decarboxylase: hemE (AC801_15120).
- 2-Phosphoglycolate <=> Glycolate. 2-Phosphoglycolate + H2O <=> Glycolate + Orthophosphate (R01334, EC 3.1.3.18). Catalysed by phosphoglycolate phosphatase: AC801_02775.
- Hydrogen peroxide <=> Oxygen. 2 Hydrogen peroxide <=> Oxygen + 2 H2O (R00009, EC 1.11.1.6). Catalysed by catalase: AC801_19775.
- Glycine <=> L-Serine. 5,10-Methylenetetrahydrofolate + Glycine + H2O <=> Tetrahydrofolate + L-Serine (R00945, EC 2.1.2.1). Catalysed by glycine hydroxymethyltransferase: glyA (AC801_03860).
- Hydroxypyruvate <=> D-Glycerate. D-Glycerate + NAD+ <=> Hydroxypyruvate + NADH + H+ (R01388, EC 1.1.1.81). Catalysed by glyoxylate/hydroxypyruvate/2-ketogluconate reductase: AC801_13570.
- Hydroxypyruvate <=> D-Glycerate. D-Glycerate + NADP+ <=> Hydroxypyruvate + NADPH + H+ (R01392, EC 1.1.1.79, 1.1.1.81). Catalysed by glyoxylate/hydroxypyruvate/2-ketogluconate reductase: AC801_13570.
- Glycine <=> Ammonia. Glycine + Tetrahydrofolate + NAD+ <=> 5,10-Methylenetetrahydrofolate + Ammonia + CO2 + NADH + H+ (R01221, EC 1.4.1.27). Catalysed by glycine cleavage system T protein (aminomethyltransferase): gcvT (AC801_15310).
- Riboflavin <=> FMN. ATP + Riboflavin <=> ADP + FMN (R00549, EC 2.7.1.26). Catalysed by riboflavin kinase / FMN adenylyltransferase: AC801_06225.
- FMN <=> FAD. ATP + FMN <=> Diphosphate + FAD (R00161, EC 2.7.7.2). Catalysed by riboflavin kinase / FMN adenylyltransferase: AC801_06225.
- Chorismate <=> 4-Hydroxybenzoate. 4-Hydroxybenzoate + Pyruvate <=> Chorismate (R01302, EC 4.1.3.40). Catalysed by chorismate lyase / 3-hydroxybenzoate synthase: AC801_20370.
- 4-Hydroxybenzoate + all-trans-Polyprenyl diphosphate <=> 4-Hydroxy-3-polyprenylbenzoate. all-trans-Polyprenyl diphosphate + 4-Hydroxybenzoate <=> 4-Hydroxy-3-polyprenylbenzoate + Diphosphate (R05000, EC 2.5.1.39). Catalysed by 4-hydroxybenzoate polyprenyltransferase: ubiA (AC801_01840).
- D-Fructose 6-phosphate <=> D-Mannose 6-phosphate. D-Mannose 6-phosphate <=> D-Fructose 6-phosphate (R00772, EC 5.3.1.8). Catalysed by mannose-1-phosphate guanylyltransferase / mannose-6-phosphate isomerase: cpsB (AC801_17955).
- D-Mannose 6-phosphate <=> D-Mannose 1-phosphate (R01818, EC 5.4.2.8). Catalysed by phosphomannomutase / phosphoglucomutase: AC801_17950, AC801_19525.
- D-Mannose 1-phosphate <=> GDP-mannose. GTP + D-Mannose 1-phosphate <=> Diphosphate + GDP-mannose (R00885, EC 2.7.7.13). Catalysed by mannose-1-phosphate guanylyltransferase / mannose-6-phosphate isomerase: cpsB.
- Indoleglycerol phosphate <=> Indole. Indoleglycerol phosphate <=> Indole + D-Glyceraldehyde 3-phosphate (R02340, EC 4.2.1.20). Catalysed by tryptophan synthase alpha chain: AC801_13525.
- LL-2,6-Diaminoheptanedioate <=> meso-2,6-Diaminoheptanedioate (R02735, EC 5.1.1.7). Catalysed by diaminopimelate epimerase: AC801_03150.
- 3-Dehydroquinate <=> 3-Dehydroshikimate. 3-Dehydroquinate <=> 3-Dehydroshikimate + H2O (R03084, EC 4.2.1.10). Catalysed by 3-dehydroquinate dehydratase I: AC801_20930.
- Shikimate <=> Shikimate 3-phosphate. ATP + Shikimate <=> ADP + Shikimate 3-phosphate (R02412, EC 2.7.1.71). Catalysed by shikimate kinase: aroK (AC801_15105).
- Amylose <=> Starch (R02110, EC 2.4.1.18). Catalysed by 1,4-alpha-glucan branching enzyme: AC801_02025.
- Maltodextrin <=> 1-alpha-D-[(1->4)-alpha-D-Glucosyl](n-1)-alpha-D-glucopyranoside (R01824, EC 5.4.99.15). Catalysed by (1->4)-alpha-D-glucan 1-alpha-D-glucosylmutase: AC801_02040.
- Ammonia <=> L-Glutamine. ATP + L-Glutamate + Ammonia <=> ADP + Orthophosphate + L-Glutamine (R00253, EC 6.3.1.2). Catalysed by glutamine synthetase: glnA (AC801_00830), AC801_12605.
- L-Glutamine <=> Carbamoyl phosphate. 2 ATP + L-Glutamine + HCO3- + H2O <=> 2 ADP + Orthophosphate + L-Glutamate + Carbamoyl phosphate (R00575, EC 6.3.5.5). Catalysed by carbamoyl-phosphate synthase large subunit: carB (AC801_09895).
- 3-Methyl-2-oxobutanoic acid <=> 2-Dehydropantoate. 5,10-Methylenetetrahydrofolate + 3-Methyl-2-oxobutanoic acid + H2O <=> Tetrahydrofolate + 2-Dehydropantoate (R01226, EC 2.1.2.11). Catalysed by 3-methyl-2-oxobutanoate hydroxymethyltransferase: panB (AC801_09025).
- L-Homoserine <=> O-Phospho-L-homoserine. ATP + L-Homoserine <=> ADP + O-Phospho-L-homoserine (R01771, EC 2.7.1.39). Catalysed by homoserine kinase: AC801_09670.
- Prephenate <=> L-Arogenate. Oxaloacetate + L-Arogenate <=> L-Aspartate + Prephenate (R01731, EC 2.6.1.57). Catalysed by aromatic-amino-acid transaminase: AC801_00500.
- L-Arogenate <=> L-Phenylalanine. L-Arogenate <=> L-Phenylalanine + H2O + CO2 (R00691, EC 4.2.1.51). Catalysed by chorismate mutase / prephenate dehydratase: AC801_08350.
- Acetyl-CoA <=> Malonyl-CoA. ATP + Acetyl-CoA + HCO3- <=> ADP + Orthophosphate + Malonyl-CoA (R00742, EC 6.4.1.2). Catalysed by acetyl-CoA carboxylase carboxyl transferase subunit alpha: AC801_07175; acetyl-CoA carboxylase carboxyl transferase subunit beta: AC801_13520.
- Acetaldehyde <=> Acetate. Acetaldehyde + NAD+ + H2O <=> Acetate + NADH + H+ (R00710, EC 1.2.1.3). Catalysed by aldehyde dehydrogenase (NAD+): AC801_21135.
- Propanoyl-CoA + Acetyl-CoA <=> 2-Methylacetoacetyl-CoA. Propanoyl-CoA + Acetyl-CoA <=> CoA + 2-Methylacetoacetyl-CoA (R00927, EC 2.3.1.16). Catalysed by acetyl-CoA acyltransferase: AC801_10640.
- cis-beta-D-Glucosyl-2-hydroxycinnamate <=> cis-2-Hydroxycinnamate. cis-beta-D-Glucosyl-2-hydroxycinnamate + H2O <=> cis-2-Hydroxycinnamate + D-Glucose (R04998, EC 3.2.1.21). Catalysed by beta-glucosidase: AC801_07445, AC801_15400, AC801_19315.
- Malonyl-CoA <=> Dodecanoyl-[acyl-carrier protein]. Malonyl-CoA + Acetyl-CoA <=> Dodecanoyl-[acyl-carrier protein] (R11671). Catalysed by 3-oxoacyl-[acyl-carrier protein] reductase: AC801_00300.
- Pyruvate <=> Acetyl-CoA. Pyruvate + CoA + NAD+ <=> Acetyl-CoA + CO2 + NADH + H+ (R00209, EC 1.2.1.104). Catalysed by pyruvate dehydrogenase E1 component: aceE (AC801_02810).
- L-Tyrosine <=> 3-(4-Hydroxyphenyl)pyruvate. L-Tyrosine + 2-Oxoglutarate <=> 3-(4-Hydroxyphenyl)pyruvate + L-Glutamate (R00734, EC 2.6.1.57, 2.6.1.9). Catalysed by histidinol-phosphate aminotransferase: AC801_09730; aromatic-amino-acid transaminase: AC801_00500.
- Dimethylallyl diphosphate <=> 1-Hydroxy-2-methyl-2-butenyl 4-diphosphate. Dimethylallyl diphosphate + 2 Oxidized ferredoxin + H2O <=> 1-Hydroxy-2-methyl-2-butenyl 4-diphosphate + 2 Reduced ferredoxin + 2 H+ (R08210, EC 1.17.7.4). Catalysed by 4-hydroxy-3-methylbut-2-en-1-yl diphosphate reductase: ispH.
- 2-Oxoglutarate <=> Succinyl-CoA. 2-Oxoglutarate + CoA + NAD+ <=> Succinyl-CoA + CO2 + NADH + H+ (R08549, EC 1.2.1.105). Catalysed by 2-oxoglutarate dehydrogenase E1 component: sucA (AC801_07780); 2-oxoglutarate dehydrogenase E2 component (dihydrolipoamide succinyltransferase): AC801_07775.
- L-Glutamate <=> 2-Oxoglutarate. 2 L-Glutamate + NADP+ <=> L-Glutamine + 2-Oxoglutarate + NADPH + H+ (R00114, EC 1.4.1.13). Catalysed by glutamate synthase (NADPH) large chain: gltB (AC801_00195).
- Uroporphyrinogen I <=> Coproporphyrinogen I. Uroporphyrinogen I <=> Coproporphyrinogen I + 4 CO2 (R04972, EC 4.1.1.37). Catalysed by uroporphyrinogen decarboxylase: hemE.
- Heme O <=> Heme A. Heme O + H2O + 2 Acceptor <=> Heme A + 2 Reduced acceptor (R07412, EC 1.17.99.9). Catalysed by heme a synthase: AC801_19370.
- L-Serine <=> L-Cysteine. L-Serine + Hydrogen sulfide <=> L-Cysteine + H2O (R00891, EC 4.2.1.22). Catalysed by cystathionine beta-synthase: AC801_18100.
- L-Serine <=> L-Cystathionine. L-Serine + L-Homocysteine <=> L-Cystathionine + H2O (R01290, EC 4.2.1.22). Catalysed by cystathionine beta-synthase: AC801_18100.
- D-Glycerate <=> 2-Phospho-D-glycerate. D-Glycerate + ATP <=> 2-Phospho-D-glycerate + ADP (R08572, EC 2.7.1.165). Catalysed by glycerate 2-kinase: AC801_22230.
- 2-Phospho-D-glycerate <=> Phosphoenolpyruvate. 2-Phospho-D-glycerate <=> Phosphoenolpyruvate + H2O (R00658, EC 4.2.1.11). Catalysed by enolase 1/2/3: eno (AC801_08685).
- 2-Phospho-D-glycerate <=> 3-Phospho-D-glycerate (R01518, EC 5.4.2.11). Catalysed by 2,3-bisphosphoglycerate-dependent phosphoglycerate mutase: gpmA (AC801_14330).
- Ammonia <=> L-Glutamine. L-Glutamine + H2O <=> L-Glutamate + Ammonia (R00256, EC 6.3.5.5). Catalysed by carbamoyl-phosphate synthase large subunit: carB.
- ATP + Glycerol <=> ADP + sn-Glycerol 3-phosphate (R00847, EC 2.7.1.30). Catalysed by glycerol kinase: glpK (AC801_01680).
- Links D-Glyceraldehyde and D-Glycerate. D-Glyceraldehyde + NAD+ + H2O <=> D-Glycerate + NADH + H+ (R01752, EC 1.2.1.3). Catalysed by aldehyde dehydrogenase (NAD+): AC801_21135.
- CDP-diacylglycerol <=> Phosphatidylserine. CDP-diacylglycerol + L-Serine <=> CMP + Phosphatidylserine (R01800, EC 2.7.8.8). Catalysed by CDP-diacylglycerol---serine O-phosphatidyltransferase: AC801_11545, AC801_17885.
- 1,2-Diacyl-sn-glycerol <=> Phosphatidate. ATP + 1,2-Diacyl-sn-glycerol <=> ADP + Phosphatidate (R02240, EC 2.7.1.107). Catalysed by diacylglycerol kinase (ATP): AC801_04320.
- Phosphatidylcholine <=> (9Z,12Z,15Z)-Octadecatrienoic acid. Phosphatidylcholine + H2O <=> 1-Acyl-sn-glycero-3-phosphocholine + (9Z,12Z,15Z)-Octadecatrienoic acid (R07859, EC 3.1.1.4). Catalysed by phospholipase A1/A2: AC801_07525.
- Phosphatidylcholine <=> (9Z,12Z,15Z)-Octadecatrienoic acid. Phosphatidylcholine + H2O <=> 2-Acyl-sn-glycero-3-phosphocholine + (9Z,12Z,15Z)-Octadecatrienoic acid (R07860, EC 3.1.1.32). Catalysed by phospholipase A1/A2: AC801_07525.
- ADP <=> ATP. ATP + NDP <=> ADP + Nucleoside triphosphate (R00331, EC 2.7.4.6). Catalysed by nucleoside-diphosphate kinase: AC801_10655.
- sn-Glycerol 3-phosphate <=> 1-Acyl-sn-glycerol 3-phosphate. sn-Glycerol 3-phosphate + Acyl-CoA <=> 1-Acyl-sn-glycerol 3-phosphate + CoA (R00851, EC 2.3.1.15). Catalysed by glycerol-3-phosphate O-acyltransferase: AC801_21285.
- D-Glyceraldehyde 3-phosphate <=> Glycerone phosphate (R01015, EC 5.3.1.1). Catalysed by triosephosphate isomerase (TIM): AC801_13480.
- D-Glyceraldehyde 3-phosphate + D-Fructose 6-phosphate <=> D-Erythrose 4-phosphate + D-Xylulose 5-phosphate. D-Fructose 6-phosphate + D-Glyceraldehyde 3-phosphate <=> D-Erythrose 4-phosphate + D-Xylulose 5-phosphate (R01067, EC 2.2.1.1). Catalysed by transketolase: AC801_17075.
- D-Glyceraldehyde 3-phosphate + Sedoheptulose 7-phosphate <=> D-Xylulose 5-phosphate + D-Ribose 5-phosphate. Sedoheptulose 7-phosphate + D-Glyceraldehyde 3-phosphate <=> D-Ribose 5-phosphate + D-Xylulose 5-phosphate (R01641, EC 2.2.1.1). Catalysed by transketolase: AC801_17075.
- D-Ribose 5-phosphate <=> 5-Phospho-alpha-D-ribose 1-diphosphate. ATP + D-Ribose 5-phosphate <=> AMP + 5-Phospho-alpha-D-ribose 1-diphosphate (R01049, EC 2.7.6.1). Catalysed by ribose-phosphate pyrophosphokinase: AC801_04775.
- D-Ribose 5-phosphate <=> D-Ribulose 5-phosphate (R01056, EC 5.3.1.6). Catalysed by ribose 5-phosphate isomerase B: AC801_00670.
- D-Fructose 6-phosphate <=> D-Fructose 1,6-bisphosphate. D-Fructose 1,6-bisphosphate + H2O <=> D-Fructose 6-phosphate + Orthophosphate (R00762, EC 3.1.3.11). Catalysed by fructose-1,6-bisphosphatase I: AC801_00495.
- 2-Oxoadipate <=> Glutaryl-CoA. 2-Oxoadipate + CoA + NAD+ <=> Glutaryl-CoA + CO2 + NADH + H+ (R01933, EC 1.2.1.-). Catalysed by 2-oxoglutarate dehydrogenase E2 component (dihydrolipoamide succinyltransferase): AC801_07775.
- Indole <=> L-Tryptophan. L-Serine + Indole <=> L-Tryptophan + H2O (R00674, EC 4.2.1.20). Catalysed by tryptophan synthase alpha chain: AC801_13525.
- S-Adenosyl-L-methionine <=> S-Adenosylmethioninamine. S-Adenosyl-L-methionine + H+ <=> S-Adenosylmethioninamine + CO2 (R00178, EC 4.1.1.50). Catalysed by S-adenosylmethionine decarboxylase: AC801_02345.
- (S)-Malate <=> Fumarate. (S)-Malate <=> Fumarate + H2O (R01082, EC 4.2.1.2). Catalysed by fumarate hydratase, class II: aspA (AC801_07815).
- D-Glucose 1-phosphate <=> alpha-D-Glucose 6-phosphate (R00959, EC 5.4.2.2). Catalysed by phosphomannomutase / phosphoglucomutase: AC801_17950, AC801_19525.
- alpha-D-Glucose 6-phosphate <=> beta-D-Glucose 6-phosphate (R02739, EC 5.1.3.15). Catalysed by glucose-6-phosphate 1-epimerase: AC801_21475.
- beta-D-Glucose 6-phosphate <=> D-Glucono-1,5-lactone 6-phosphate. beta-D-Glucose 6-phosphate + NADP+ <=> D-Glucono-1,5-lactone 6-phosphate + NADPH + H+ (R02736, EC 1.1.1.363, 1.1.1.49). Catalysed by glucose-6-phosphate 1-dehydrogenase: AC801_20260.
- D-Glucono-1,5-lactone 6-phosphate <=> 6-Phospho-D-gluconate. D-Glucono-1,5-lactone 6-phosphate + H2O <=> 6-Phospho-D-gluconate (R02035, EC 3.1.1.31). Catalysed by 6-phosphogluconolactonase: AC801_11435.
- beta-D-Glucose 6-phosphate <=> D-Glucono-1,5-lactone 6-phosphate. beta-D-Glucose 6-phosphate + NAD+ <=> D-Glucono-1,5-lactone 6-phosphate + NADH + H+ (R10907, EC 1.1.1.363). Catalysed by glucose-6-phosphate 1-dehydrogenase: AC801_20260.
- D-Glucose 1-phosphate <=> D-Glucose 6-phosphate (R08639, EC 5.4.2.2). Catalysed by phosphomannomutase / phosphoglucomutase: AC801_17950, AC801_19525.
- D-Glucose 6-phosphate <=> D-Glucose. ATP + D-Glucose <=> ADP + D-Glucose 6-phosphate (R00299, EC 2.7.1.2). Catalysed by glucokinase: AC801_11430, AC801_15355, AC801_15580.
- D-Glucono-1,5-lactone <=> D-Gluconic acid. D-Glucono-1,5-lactone + H2O <=> D-Gluconic acid (R01519, EC 3.1.1.17). Catalysed by gluconolactonase: AC801_02645, AC801_21175.
- D-Gluconic acid <=> 6-Phospho-D-gluconate. ATP + D-Gluconic acid <=> ADP + 6-Phospho-D-gluconate (R01737, EC 2.7.1.12). Catalysed by gluconokinase: AC801_20915.
- 1D-myo-Inositol 3-phosphate <=> myo-Inositol. 1D-myo-Inositol 3-phosphate + H2O <=> myo-Inositol + Orthophosphate (R01187, EC 3.1.3.25). Catalysed by myo-inositol-1(or 4)-monophosphatase: AC801_12260.
- Starch <=> D-Glucose 1-phosphate. Starch + Orthophosphate <=> Amylose + D-Glucose 1-phosphate (R02111, EC 2.4.1.1). Catalysed by 4-alpha-glucanotransferase: AC801_02035.
- alpha,alpha-Trehalose <=> D-Glucose. alpha,alpha-Trehalose + H2O <=> 2 D-Glucose (R00010, EC 3.2.1.28). Catalysed by alpha,alpha-trehalase: treA (AC801_02980).
- L-Homoserine <=> O-Succinyl-L-homoserine. Succinyl-CoA + L-Homoserine <=> CoA + O-Succinyl-L-homoserine (R01777, EC 2.3.1.46). Catalysed by homoserine O-acetyltransferase/O-succinyltransferase: AC801_11995, AC801_15195.
- O-Succinyl-L-homoserine <=> Succinate + L-Cystathionine. O-Succinyl-L-homoserine + L-Cysteine <=> L-Cystathionine + Succinate (R03260, EC 2.5.1.48). Catalysed by cystathionine gamma-synthase: AC801_15190.
- Succinate <=> Succinyl-CoA. ATP + Succinate + CoA <=> ADP + Orthophosphate + Succinyl-CoA (R00405, EC 6.2.1.5). Catalysed by succinyl-CoA synthetase alpha subunit: AC801_16110; succinyl-CoA synthetase beta subunit: sucC (AC801_16115).
- Succinate <=> Fumarate. Quinone + Succinate <=> Hydroquinone + Fumarate (R02164, EC 1.3.5.1). Catalysed by succinate dehydrogenase flavoprotein subunit: AC801_11400; succinate dehydrogenase iron-sulfur subunit: AC801_11390.
- Aminofructose 6-phosphate <=> Iminoerythrose 4-phosphate. Aminofructose 6-phosphate + D-Ribose 5-phosphate <=> Iminoerythrose 4-phosphate + Sedoheptulose 7-phosphate (R06590, EC 2.2.1.1). Catalysed by transketolase: AC801_17075.
- IMP <=> 1-(5'-Phosphoribosyl)-5-formamido-4-imidazolecarboxamide. IMP + H2O <=> 1-(5'-Phosphoribosyl)-5-formamido-4-imidazolecarboxamide (R01127, EC 3.5.4.10). Catalysed by phosphoribosylaminoimidazolecarboxamide formyltransferase / IMP cyclohydrolase: purH (AC801_02485).
- Xanthosine 5'-phosphate <=> Xanthosine. Xanthosine 5'-phosphate + H2O <=> Xanthosine + Orthophosphate (R02719, EC 3.1.3.5). Catalysed by 5'-nucleotidase: AC801_08085; 5'/3'-nucleotidase: AC801_08715.
- L-Asparagine <=> L-Aspartate. L-Asparagine + H2O <=> L-Aspartate + Ammonia (R00485, EC 3.5.1.1). Catalysed by L-asparaginase: AC801_04690; L-asparaginase / beta-aspartyl-peptidase: AC801_01070.
- Sulfate <=> Adenylyl sulfate. ATP + Sulfate <=> Diphosphate + Adenylyl sulfate (R00529, EC 2.7.7.4). Catalysed by bifunctional enzyme CysN/CysC: AC801_16820; sulfate adenylyltransferase subunit 2: AC801_16825.
- Ethanol <=> Acetaldehyde. Ethanol + NAD+ <=> Acetaldehyde + NADH + H+ (R00754, EC 1.1.1.1). Catalysed by alcohol dehydrogenase: AC801_14095.
- beta-D-Glucose <=> beta-D-Glucose 6-phosphate. ATP + beta-D-Glucose <=> ADP + beta-D-Glucose 6-phosphate (R01600, EC 2.7.1.2). Catalysed by glucokinase: AC801_11430, AC801_15355, AC801_15580.
- alpha-D-Glucose <=> alpha-D-Glucose 6-phosphate. ATP + alpha-D-Glucose <=> ADP + alpha-D-Glucose 6-phosphate (R01786, EC 2.7.1.2). Catalysed by glucokinase: AC801_11430, AC801_15355, AC801_15580.
- (S)-3-Hydroxybutanoyl-CoA <=> Acetoacetyl-CoA. (S)-3-Hydroxybutanoyl-CoA + NAD+ <=> Acetoacetyl-CoA + NADH + H+ (R01975, EC 1.1.1.35). Catalysed by 3-hydroxyacyl-CoA dehydrogenase / enoyl-CoA hydratase / 3-hydroxybutyryl-CoA epimerase: AC801_06730.
- N-Acetylornithine <=> N-Acetyl-L-glutamate 5-semialdehyde. N-Acetylornithine + 2-Oxoglutarate <=> N-Acetyl-L-glutamate 5-semialdehyde + L-Glutamate (R02283, EC 2.6.1.11). Catalysed by acetylornithine/N-succinyldiaminopimelate aminotransferase: AC801_17355.
- Prunasin <=> Mandelonitrile. Prunasin + H2O <=> Mandelonitrile + D-Glucose (R02558, EC 3.2.1.21). Catalysed by beta-glucosidase: AC801_07445, AC801_15400, AC801_19315.
- Tropine <=> Tropinone. Tropine + NADP+ <=> Tropinone + NADPH + H+ (R02832, EC 1.1.1.206). Catalysed by tropinone reductase I: AC801_19025.
- Prunasin <=> Amygdalin. Prunasin + D-Glucose <=> Amygdalin + H2O (R02985, EC 3.2.1.21). Catalysed by beta-glucosidase: AC801_07445, AC801_15400, AC801_19315.
- (S)-3-Hydroxybutanoyl-CoA <=> Crotonoyl-CoA. (S)-3-Hydroxybutanoyl-CoA <=> Crotonoyl-CoA + H2O (R03026, EC 4.2.1.150, 4.2.1.17). Catalysed by short-chain-enoyl-CoA hydratase: AC801_08020; 3-hydroxyacyl-CoA dehydrogenase / enoyl-CoA hydratase / 3-hydroxybutyryl-CoA epimerase: AC801_06730.
- Links (S)-2-Methylbutanoyl-CoA and CoA. (S)-2-Methylbutanoyl-CoA + Enzyme N6-(dihydrolipoyl)lysine <=> CoA + [Dihydrolipoyllysine-residue (2-methylpropanoyl)transferase] S-(2-methylbutanoyl)dihydrolipoyllysine (R03174, EC 2.3.1.168). Catalysed by 2-oxoisovalerate dehydrogenase E2 component (dihydrolipoyl transacylase): AC801_02145.
- 5'-Phosphoribosylglycinamide <=> 5'-Phosphoribosyl-N-formylglycinamide. 10-Formyltetrahydrofolate + 5'-Phosphoribosylglycinamide <=> Tetrahydrofolate + 5'-Phosphoribosyl-N-formylglycinamide (R04325, EC 2.1.2.2). Catalysed by phosphoribosylglycinamide formyltransferase 1: AC801_14720.
- 1-(5'-Phosphoribosyl)-5-amino-4-imidazolecarboxamide <=> 1-(5'-Phosphoribosyl)-5-formamido-4-imidazolecarboxamide. 10-Formyltetrahydrofolate + 1-(5'-Phosphoribosyl)-5-amino-4-imidazolecarboxamide <=> Tetrahydrofolate + 1-(5'-Phosphoribosyl)-5-formamido-4-imidazolecarboxamide (R04560, EC 2.1.2.3). Catalysed by phosphoribosylaminoimidazolecarboxamide formyltransferase / IMP cyclohydrolase: purH.
- 5'-Phosphoribosylglycinamide <=> 5'-Phosphoribosyl-N-formylglycinamide. Formate + ATP + 5'-Phosphoribosylglycinamide <=> ADP + Orthophosphate + 5'-Phosphoribosyl-N-formylglycinamide (R06974, EC 6.3.1.21). Catalysed by phosphoribosylglycinamide formyltransferase 2: AC801_06140.
- (2S,3S)-3-Hydroxy-2-methylbutanoyl-CoA <=> 2-Methylacetoacetyl-CoA. (2S,3S)-3-Hydroxy-2-methylbutanoyl-CoA + NAD+ <=> 2-Methylacetoacetyl-CoA + NADH + H+ (R04203, EC 1.1.1.35). Catalysed by 3-hydroxyacyl-CoA dehydrogenase / enoyl-CoA hydratase / 3-hydroxybutyryl-CoA epimerase: AC801_06730.
- (2S,3S)-3-Hydroxy-2-methylbutanoyl-CoA <=> 2-Methylbut-2-enoyl-CoA. (2S,3S)-3-Hydroxy-2-methylbutanoyl-CoA <=> 2-Methylbut-2-enoyl-CoA + H2O (R04204, EC 4.2.1.17). Catalysed by 3-hydroxyacyl-CoA dehydrogenase / enoyl-CoA hydratase / 3-hydroxybutyryl-CoA epimerase: AC801_06730.
- UDP-glucose <=> D-Glucose 1-phosphate. UTP + D-Glucose 1-phosphate <=> Diphosphate + UDP-glucose (R00289, EC 2.7.7.9). Catalysed by UTP--glucose-1-phosphate uridylyltransferase: AC801_11790.
- Sucrose <=> D-Fructose. Sucrose + H2O <=> D-Fructose + D-Glucose (R00801, EC 3.2.1.20). Catalysed by alpha-glucosidase: AC801_09175.
- (S)-3-Methyl-2-oxopentanoic acid + Enzyme N6-(lipoyl)lysine <=> [Dihydrolipoyllysine-residue (2-methylpropanoyl)transferase] S-(2-methylbutanoyl)dihydrolipoyllysine + CO2 (R04225, EC 1.2.4.4). Catalysed by 2-oxoisovalerate dehydrogenase E1 component subunit beta: AC801_02155.

Other genes on the map:
- AC801_11845: acyltransferase [K12251; EC 3.5.1.53]

Modules complete in this genome:
- Shikimate pathway, phosphoenolpyruvate + erythrose-4P => chorismate (M00022)
- Tryptophan biosynthesis, chorismate => tryptophan (M00023)
- Phenylalanine biosynthesis, chorismate => phenylpyruvate => phenylalanine (M00024)
- Riboflavin biosynthesis, plants and bacteria, GTP => riboflavin/FMN/FAD (M00125)
- Histidine biosynthesis, PRPP => histidine (M00026)
- Glyoxylate cycle (M00012)
- Pantothenate biosynthesis, valine/L-aspartate => pantothenate (M00119)
- Heme biosynthesis, plants and bacteria, glutamate => heme (M00121)
- Leucine biosynthesis, 2-oxoisovalerate => 2-oxoisocaproate (M00432)
- dTDP-L-Rha biosynthesis, Glc-1P => dTDP-L-Rha (M00793)
